One subsystem of AGORA2 Escherichia coli 2780750, a genome-scale metabolic model of Escherichia coli 2780750, version 2.01: 204 reactions and 74 genes (part 2 of 2).

105. isotetradecanoyl-1-acylglycerol-3-phosphate O-acyltransferase, EC 2.3.1.51
   1-isotetradecanoyl-sn-glycerol 3-phosphate (12-methyl-tridecanoyl, iso-C14) + fa1coa,Iso-C14:0 CoA Isotetradecanoyl-CoA → Coenzyme A + proton + 1,2-diisotetradecanoyl-sn-glycerol 3-phosphate (12-methyl-tridecanoyl, iso-C14)  (cytosol)
   Genes: EC2780750_RS16520 or WP_000965712.1

106. isotetradecanoyl-phosphatidate cytidylyltransferase, EC 2.7.7.41
   CTP + proton + 1,2-diisotetradecanoyl-sn-glycerol 3-phosphate (12-methyl-tridecanoyl, iso-C14) → CDP-1,2-diisotetradecanoylglycerol (12-methyl-tridecanoyl, iso-C14) + Diphosphate  (cytosol)
   Genes: EC2780750_RS07030 or EC2780750_RS01410 or WP_000922446.1

107. isotetradecanoyl-CDPdiacylglycerolsn-glycerol-3-phosphate 3-phosphatidyltransferase, EC 2.7.8.5
   CDP-1,2-diisotetradecanoylglycerol (12-methyl-tridecanoyl, iso-C14) + Glycerol 3-phosphate → CMP + proton + Phosphatidylglycerophosphate (12-methyltridecanoyl, iso-C14)  (cytosol)
   Genes: EC2780750_RS07035 or EC2780750_RS06810 or WP_001160187.1

108. isotetradecanoyl-Phosphatidylglycerophosphate phosphohydrolase, EC 3.1.3.27
   Water + Phosphatidylglycerophosphate (12-methyltridecanoyl, iso-C14) → Phosphatidylglycerol (12-methyltridecanoyl, iso-C14) + hydrogenphosphate  (cytosol)
   Genes: (WP_000154044.1 or EC2780750_RS02805) or (EC2780750_RS07545 or WP_001256538.1)

109. isotetradecanoyl-CDPdiacylglycerol-serine O-phosphatidyltransferase, EC 2.7.8.8
   CDP-1,2-diisotetradecanoylglycerol (12-methyl-tridecanoyl, iso-C14) + L-serine → CMP + proton + Phosphatidylserine (12-methyl-tridecanoyl, iso-C14)  (cytosol)
   Genes: EC2780750_RS14160

110. isotetradecanoyl-phosphatidylserine decarboxylase, EC 4.1.1.65
   proton + Phosphatidylserine (12-methyl-tridecanoyl, iso-C14) → Carbon dioxide + Phosphatidylethanolamine (12-methyl-tridecanoyl, iso-C14)  (cytosol)
   Genes: EC2780750_RS22910

111. isopentadecanoyl-glycerol-3-phosphate O-acyltransferase, EC 2.3.1.15
   Glycerol 3-phosphate + proton + fa3coa,Iso-C15:0 CoA Isopentadecanoyl-CoA → 1-isopentadecanoyl-sn-glycerol 3-phosphate (13-methyl-tetradecanoyl, iso-C15) + Coenzyme A  (cytosol)
   Genes: (EC2780750_RS22225 or WP_001481815.1) or (EC2780750_RS06085 and EC2780750_RS16725)

112. isopentadecanoyl-1-acylglycerol-3-phosphate O-acyltransferase, EC 2.3.1.51
   1-isopentadecanoyl-sn-glycerol 3-phosphate (13-methyl-tetradecanoyl, iso-C15) + fa3coa,Iso-C15:0 CoA Isopentadecanoyl-CoA → Coenzyme A + proton + 1,2-diisopentadecanoyl-sn-glycerol 3-phosphate (13-methyl-tetradecanoyl, iso-C15)  (cytosol)
   Genes: WP_000965712.1 or EC2780750_RS16520

113. isopentadecanoyl-phosphatidate cytidylyltransferase, EC 2.7.7.41
   CTP + proton + 1,2-diisopentadecanoyl-sn-glycerol 3-phosphate (13-methyl-tetradecanoyl, iso-C15) → CDP-1,2-diisopentadecanoylglycerol (13-methyl-tetradecanoyl, iso-C15) + Diphosphate  (cytosol)
   Genes: WP_000922446.1 or EC2780750_RS07030 or EC2780750_RS01410

114. isopentadecanoyl-CDPdiacylglycerolsn-glycerol-3-phosphate 3-phosphatidyltransferase, EC 2.7.8.5
   CDP-1,2-diisopentadecanoylglycerol (13-methyl-tetradecanoyl, iso-C15) + Glycerol 3-phosphate → CMP + proton + Phosphatidylglycerophosphate (13-methyltetradecanoyl, iso-C15)  (cytosol)
   Genes: EC2780750_RS07035 or EC2780750_RS06810 or WP_001160187.1

115. isopentadecanoyl-Phosphatidylglycerophosphate phosphohydrolase, EC 3.1.3.27
   Water + Phosphatidylglycerophosphate (13-methyltetradecanoyl, iso-C15) → Phosphatidylglycerol (13-methyltetradecanoyl, iso-C15) + hydrogenphosphate  (cytosol)
   Genes: (EC2780750_RS02805 or WP_000154044.1) or (EC2780750_RS07545 or WP_001256538.1)

116. isopentadecanoyl-CDPdiacylglycerol-serine O-phosphatidyltransferase, EC 2.7.8.8
   CDP-1,2-diisopentadecanoylglycerol (13-methyl-tetradecanoyl, iso-C15) + L-serine → CMP + proton + Phosphatidylserine (13-methyl-tetradecanoyl, iso-C15)  (cytosol)
   Genes: EC2780750_RS14160

117. isopentadecanoyl-phosphatidylserine decarboxylase, EC 4.1.1.65
   proton + Phosphatidylserine (13-methyl-tetradecanoyl, iso-C15) → Carbon dioxide + Phosphatidylethanolamine (13-methyl-tetradecanoyl, iso-C15)  (cytosol)
   Genes: EC2780750_RS22910

118. isohexadecanoyl-glycerol-3-phosphate O-acyltransferase, EC 2.3.1.15
   Glycerol 3-phosphate + proton + fa6coa,Iso-C16:0 CoA Isohexadecanoyl-CoA → 1-isohexadecanoyl-sn-glycerol 3-phosphate (14-methyl-pentadecanoyl, iso-C16) + Coenzyme A  (cytosol)
   Genes: (WP_001481815.1 or EC2780750_RS22225) or (EC2780750_RS16725 and EC2780750_RS06085)

119. isohexadecanoyl-1-acylglycerol-3-phosphate O-acyltransferase, EC 2.3.1.51
   1-isohexadecanoyl-sn-glycerol 3-phosphate (14-methyl-pentadecanoyl, iso-C16) + fa6coa,Iso-C16:0 CoA Isohexadecanoyl-CoA → Coenzyme A + proton + 1,2-diisohexadecanoyl-sn-glycerol 3-phosphate (14-methyl-pentadecanoyl, iso-C16)  (cytosol)
   Genes: WP_000965712.1 or EC2780750_RS16520

120. isohexadecanoyl-phosphatidate cytidylyltransferase, EC 2.7.7.41
   CTP + proton + 1,2-diisohexadecanoyl-sn-glycerol 3-phosphate (14-methyl-pentadecanoyl, iso-C16) → CDP-1,2-diisohexadecanoylglycerol (14-methyl-pentadecanoyl, iso-C16) + Diphosphate  (cytosol)
   Genes: EC2780750_RS07030 or EC2780750_RS01410 or WP_000922446.1

121. isohexadecanoyl-CDPdiacylglycerolsn-glycerol-3-phosphate 3-phosphatidyltransferase, EC 2.7.8.5
   CDP-1,2-diisohexadecanoylglycerol (14-methyl-pentadecanoyl, iso-C16) + Glycerol 3-phosphate → CMP + proton + Phosphatidylglycerophosphate (14-methylpentadecanoyl, iso-C16)  (cytosol)
   Genes: EC2780750_RS07035 or WP_001160187.1 or EC2780750_RS06810

122. isohexadecanoyl-Phosphatidylglycerophosphate phosphohydrolase, EC 3.1.3.27
   Water + Phosphatidylglycerophosphate (14-methylpentadecanoyl, iso-C16) → Phosphatidylglycerol (14-methylpentadecanoyl, iso-C16) + hydrogenphosphate  (cytosol)
   Genes: (EC2780750_RS02805 or WP_000154044.1) or (WP_001256538.1 or EC2780750_RS07545)

123. isohexadecanoyl-CDPdiacylglycerol-serine O-phosphatidyltransferase, EC 2.7.8.8
   CDP-1,2-diisohexadecanoylglycerol (14-methyl-pentadecanoyl, iso-C16) + L-serine → CMP + proton + Phosphatidylserine (14-methyl-pentadecanoyl, iso-C16)  (cytosol)
   Genes: EC2780750_RS14160

124. isohexadecanoyl-phosphatidylserine decarboxylase, EC 4.1.1.65
   proton + Phosphatidylserine (14-methyl-pentadecanoyl, iso-C16) → Carbon dioxide + Phosphatidylethanolamine (14-methyl-pentadecanoyl, iso-C16)  (cytosol)
   Genes: EC2780750_RS22910

125. isoheptadecanoyl-glycerol-3-phosphate O-acyltransferase, EC 2.3.1.15
   Glycerol 3-phosphate + fa11coa, Iso-C17:0 CoA Isoheptadecanoyl-CoA → 1-isoheptadecanoyl-sn-glycerol 3-phosphate (15-methyl-hexadecanoyl, iso-C17) + Coenzyme A  (cytosol)
   Genes: (EC2780750_RS22225 or WP_001481815.1) or (EC2780750_RS16725 and EC2780750_RS06085)

126. isoheptadecanoyl-1-acylglycerol-3-phosphate O-acyltransferase, EC 2.3.1.51
   1-isoheptadecanoyl-sn-glycerol 3-phosphate (15-methyl-hexadecanoyl, iso-C17) + fa11coa, Iso-C17:0 CoA Isoheptadecanoyl-CoA → Coenzyme A + 1,2-diisoheptadecanoyl-sn-glycerol 3-phosphate (15-methyl-hexadecanoyl, iso-C17)  (cytosol)
   Genes: EC2780750_RS16520 or WP_000965712.1

127. isoheptadecanoyl-phosphatidate cytidylyltransferase, EC 2.7.7.41
   CTP + proton + 1,2-diisoheptadecanoyl-sn-glycerol 3-phosphate (15-methyl-hexadecanoyl, iso-C17) → CDP-1,2-diisoheptadecanoylglycerol (15-methyl-hexadecanoyl, iso-C17) + Diphosphate  (cytosol)
   Genes: EC2780750_RS07030 or EC2780750_RS01410 or WP_000922446.1

128. isoheptadecanoyl-CDPdiacylglycerolsn-glycerol-3-phosphate 3-phosphatidyltransferase, EC 2.7.8.5
   CDP-1,2-diisoheptadecanoylglycerol (15-methyl-hexadecanoyl, iso-C17) + Glycerol 3-phosphate → CMP + proton + Phosphatidylglycerophosphate (15-methyl-hexadecanoyl, iso-C17)  (cytosol)
   Genes: WP_001160187.1 or EC2780750_RS06810 or EC2780750_RS07035

129. isoheptadecanoyl-Phosphatidylglycerophosphate phosphohydrolase, EC 3.1.3.27
   Water + Phosphatidylglycerophosphate (15-methyl-hexadecanoyl, iso-C17) → Phosphatidylglycerol (15-methyl-hexadecanoyl, iso-C17) + hydrogenphosphate  (cytosol)
   Genes: (EC2780750_RS02805 or WP_000154044.1) or (EC2780750_RS07545 or WP_001256538.1)

130. isoheptadecanoyl-CDPdiacylglycerol-serine O-phosphatidyltransferase, EC 2.7.8.8
   CDP-1,2-diisoheptadecanoylglycerol (15-methyl-hexadecanoyl, iso-C17) + L-serine → CMP + proton + Phosphatidylserine (15-methyl-hexadecanoyl, iso-C17)  (cytosol)
   Genes: EC2780750_RS14160

131. isoheptadecanoyl-phosphatidylserine decarboxylase, EC 4.1.1.65
   proton + Phosphatidylserine (15-methyl-hexadecanoyl, iso-C17) → Carbon dioxide + Phosphatidylethanolamine (15-methyl-hexadecanoyl, iso-C17)  (cytosol)
   Genes: EC2780750_RS22910

132. glycerol-3-phosphate cytidylyltransferase, EC 2.7.7.39
   CTP + Glycerol 3-phosphate + proton → CDPglycerol + Diphosphate  (cytosol)
   Genes: WP_000859525.1 or EC2780750_RS01725

133. Glycerol-3-Phosphate Dehydrogenase (NAD), EC 1.1.1.94
   Glycerol 3-phosphate + Nicotinamide adenine dinucleotide ⇌ Dihydroxyacetone phosphate + proton + Nicotinamide adenine dinucleotide - reduced  (cytosol)
   Genes: EC2780750_RS19870 or EC2780750_RS19870

134. Alkaline Phosphatase, EC 3.1.3.1
   Dihydroxyacetone phosphate + Water → glycerone + hydrogenphosphate  (cytosol)
   Genes: (EC2780750_RS02625 or WP_001402062.1) or WP_000114275.1

135. Acyl-CoA:glycerone-phosphate O-acyltransferase
   Acyl coenzyme A + Dihydroxyacetone phosphate ⇌ 1-acylglycerone 3-phosphate(2-) + Coenzyme A + proton  (cytosol)
   Genes: WP_001122789.1 or EC2780750_RS21920

136. glycerol-3-phosphate dehydrogenase (NADP), EC 1.1.1.94
   Glycerol 3-phosphate + Nicotinamide adenine dinucleotide phosphate → Dihydroxyacetone phosphate + proton + Nicotinamide adenine dinucleotide phosphate - reduced  (cytosol)
   Genes: EC2780750_RS19870 or EC2780750_RS19870

137. glycerol-3-phosphate dehydrogenase (ubiquinone-8), EC 1.1.99.5
   Glycerol 3-phosphate + Ubiquinone-8 → Dihydroxyacetone phosphate + Ubiquinol-8  (cytosol)
   Genes: WP_000448139.1 or WP_001725105.1

138. glycerol-3-phosphate dehydrogenase (menaquinone-8), EC 1.1.99.5
   Glycerol 3-phosphate + Menaquinone 8 → Dihydroxyacetone phosphate + Menaquinol 8  (cytosol)
   Genes: EC2780750_RS18830 or ((EC2780750_RS12410 or WP_001209902.1) and (EC2780750_RS12405 or WP_000857257.1))

139. glycerol-3-phosphate dehydrogenase (demethylmenaquinone-8), EC 1.1.99.5
   2-Demethylmenaquinone 8 + Glycerol 3-phosphate → 2-Demethylmenaquinol 8 + Dihydroxyacetone phosphate  (cytosol)
   Genes: EC2780750_RS18830 or ((WP_001209902.1 or EC2780750_RS12410) and (WP_000857257.1 or EC2780750_RS12405))

140. glycerol 3 phosphate dehydrogenase FAD irreversible
   Flavin adenine dinucleotide oxidized + Glycerol 3-phosphate → Dihydroxyacetone phosphate + Flavin adenine dinucleotide reduced  (cytosol)
   Genes: (EC2780750_RS12410 or WP_001209902.1) or EC2780750_RS18830 or (WP_000857257.1 or EC2780750_RS12405) or (WP_001725105.1 or WP_000448139.1)

141. Glycerol:NADP+ Oxidoreductase, EC 1.1.1.72
   Glycerol + Nicotinamide adenine dinucleotide phosphate ⇌ D-Glyceraldehyde + proton + Nicotinamide adenine dinucleotide phosphate - reduced  (cytosol)
   Genes: WP_001058807.1

142. Phosphatidylserine syntase (n-C14:0), EC 2.7.8.8
   CDP-1,2-ditetradecanoylglycerol + L-serine → CMP + proton + phosphatidylserine (ditetradecanoyl, n-C14:0)  (cytosol)
   Genes: EC2780750_RS14160

143. Phosphatidylserine decarboxylase (n-C14:0), EC 4.1.1.65
   proton + phosphatidylserine (ditetradecanoyl, n-C14:0) → Carbon dioxide + phosphatidylethanolamine (ditetradecanoyl, n-C14:0)  (cytosol)
   Genes: EC2780750_RS22910

144. N-Acyl-L-amino-acid amidohydrolase
   N-Acyl-L-amino acid + Water ⇌ R total + proton + L-2-Amino acid  (cytosol)
   Genes: WP_001277801.1

145. 6-carboxyhexanoate-CoA ligase, EC 6.2.1.14
   ATP + Coenzyme A + Pimelate → AMP + Pimeloyl-CoA + Diphosphate  (cytosol)

146. diacylglycerol kinase (n-C12:0), EC 2.7.1.107
   1,2-Diacyl-sn-glycerol (didodecanoyl, n-C12:0) + ATP → ADP + proton + 1,2-didodecanoyl-sn-glycerol 3-phosphate  (cytosol)
   Genes: WP_000002907.1 or EC2780750_RS22230

147. diacylglycerol kinase (n-C14:0), EC 2.7.1.107
   1,2-Diacyl-sn-glycerol (ditetradecanoyl, n-C14:0) + ATP → ADP + proton + 1,2-ditetradecanoyl-sn-glycerol 3-phosphate  (cytosol)
   Genes: EC2780750_RS22230 or WP_000002907.1

148. diacylglycerol kinase (n-C14:1), EC 2.7.1.107
   1,2-Diacyl-sn-glycerol (ditetradec-7-enoyl, n-C14:1) + ATP → ADP + proton + 1,2-ditetradec-7-enoyl-sn-glycerol 3-phosphate  (cytosol)
   Genes: EC2780750_RS22230 or WP_000002907.1

149. diacylglycerol kinase (n-C16:0), EC 2.7.1.107
   1,2-Diacyl-sn-glycerol (dihexadecanoyl, n-C16:0) + ATP → ADP + proton + 1,2-dihexadecanoyl-sn-glycerol 3-phosphate  (cytosol)
   Genes: WP_000002907.1 or EC2780750_RS22230

150. diacylglycerol kinase (n-C16:1), EC 2.7.1.107
   1,2-Diacyl-sn-glycerol (dihexadec-9-enoyl, n-C16:1) + ATP → ADP + proton + 1,2-dihexadec-9-enoyl-sn-glycerol 3-phosphate  (cytosol)
   Genes: EC2780750_RS22230 or WP_000002907.1

151. diacylglycerol kinase (n-C18:0), EC 2.7.1.107
   1,2-Diacyl-sn-glycerol (dioctadecanoyl, n-C18:0) + ATP → ADP + proton + 1,2-dioctadecanoyl-sn-glycerol 3-phosphate  (cytosol)
   Genes: EC2780750_RS22230 or WP_000002907.1

152. diacylglycerol kinase (n-C18:1), EC 2.7.1.107
   1,2-Diacyl-sn-glycerol (dioctadec-11-enoyl, n-C18:1) + ATP → ADP + proton + 1,2-dioctadec-11-enoyl-sn-glycerol 3-phosphate  (cytosol)
   Genes: WP_000002907.1 or EC2780750_RS22230

153. Ethanolamine-Phosphate Cytidylyltransferase, EC 2.7.7.14
   (2-Aminoethyl)phosphonate + CTP + proton → CMP-2-aminoethylphosphonate + Diphosphate  (cytosol)
   Genes: EC2780750_RS03755

154. Glycerophosphodiester Phosphodiesterase (Glycerophosphocholine), EC 3.1.4.2, 3.1.4.46
   sn-Glycero-3-phosphocholine + Water → Choline + Glycerol 3-phosphate + proton  (cytosol)
   Genes: (WP_000073590.1 or EC2780750_RS18945 or WP_000779084.1) or EC2780750_RS12395

155. Choline dehydrogenase (NADP)
   Choline + Nicotinamide adenine dinucleotide phosphate ⇌ betaine aldehyde + proton + Nicotinamide adenine dinucleotide phosphate - reduced  (cytosol)
   Genes: EC2780750_RS07755 or EC2780750_RS19780 or WP_000737352.1 or EC2780750_RS23740 or EC2780750_RS02160 or WP_032244667.1 or EC2780750_RS10500

156. Phosphatidylcholine:Sterol O-Acyltransferase, EC 2.3.1.43
   cholesterol + Phosphatidylcholine → lysophosphatidylcholine + cholesterol ester  (cytosol)
   Genes: WP_000118822.1 or EC2780750_RS04455 or WP_000524972.1

157. Lysolecithin 2,3-acylmutase
   2-Acyl-Sn-Glycero-3-Phosphocholine ⇌ lysophosphatidylcholine  (cytosol)
   Genes: EC2780750_RS17610 or WP_000071151.1

158. anteisoheptadecanoyl-Diacylglycerol kinase, EC 2.7.1.107
   1,2-Dianteisoheptadecanoyl-sn-glycerol + ATP → ADP + proton + 1,2-dianteisoheptadecanoyl-sn-glycerol 3-phosphate (14-methyl-hexadecanoyl, anteiso-C17)  (cytosol)
   Genes: EC2780750_RS22230 or WP_000002907.1

159. anteisopentadecanoyl-Diacylglycerol kinase, EC 2.7.1.107
   1,2-Dianteisopentadecanoyl-sn-glycerol + ATP → ADP + proton + 1,2-dianteisopentadecanoyl-sn-glycerol 3-phosphate (12-methyl-tetradecanoyl, anteiso-C15)  (cytosol)
   Genes: EC2780750_RS22230 or WP_000002907.1

160. isoheptadecanoyl-Diacylglycerol kinase, EC 2.7.1.107
   1,2-Diisoheptadecanoyl-sn-glycerol + ATP → ADP + proton + 1,2-diisoheptadecanoyl-sn-glycerol 3-phosphate (15-methyl-hexadecanoyl, iso-C17)  (cytosol)
   Genes: WP_000002907.1 or EC2780750_RS22230

161. isohexadecanoyl-Diacylglycerol kinase, EC 2.7.1.107
   1,2-Diisohexadecanoyl-sn-glycerol + ATP → ADP + proton + 1,2-diisohexadecanoyl-sn-glycerol 3-phosphate (14-methyl-pentadecanoyl, iso-C16)  (cytosol)
   Genes: WP_000002907.1 or EC2780750_RS22230

162. isopentadecanoyl-Diacylglycerol kinase, EC 2.7.1.107
   1,2-Diisopentadecanoyl-sn-glycerol + ATP → ADP + proton + 1,2-diisopentadecanoyl-sn-glycerol 3-phosphate (13-methyl-tetradecanoyl, iso-C15)  (cytosol)
   Genes: EC2780750_RS22230 or WP_000002907.1

163. isotetradecanoyl-Diacylglycerol kinase, EC 2.7.1.107
   1,2-Diisotetradecanoyl-sn-glycerol + ATP → ADP + proton + 1,2-diisotetradecanoyl-sn-glycerol 3-phosphate (12-methyl-tridecanoyl, iso-C14)  (cytosol)
   Genes: WP_000002907.1 or EC2780750_RS22230

164. Lysophospholipase L1 (2-acylglycerophosphoethanolamine, n-C12:0), EC 3.1.1.5
   1-Acyl-sn-glycero-3-phosphoethanolamine (n-C12:0) + Water → laurate + sn-Glycero-3-phosphoethanolamine + proton  (cytosol)
   Genes: WP_000487654.1 or EC2780750_RS20985

165. Glycerophosphodiester phosphodiesterase (Glycerophosphoethanolamine), EC 3.1.4.46
   sn-Glycero-3-phosphoethanolamine + Water → Ethanolamine + Glycerol 3-phosphate + proton  (cytosol)
   Genes: (WP_000779084.1 or WP_000073590.1 or EC2780750_RS18945) or EC2780750_RS12395

166. Lysophospholipase L1 (2-acylglycerophosphoethanolamine, n-C14:0), EC 3.1.1.5
   1-Acyl-sn-glycero-3-phosphoethanolamine (n-C14:0) + Water → sn-Glycero-3-phosphoethanolamine + proton + tetradecanoate (n-C14:0)  (cytosol)
   Genes: EC2780750_RS20985 or WP_000487654.1

167. Lysophospholipase L1 (2-acylglycerophosphoethanolamine, n-C14:1), EC 3.1.1.5
   1-Acyl-sn-glycero-3-phosphoethanolamine (n-C14:1) + Water → sn-Glycero-3-phosphoethanolamine + proton + tetradecenoate (n-C14:1)  (cytosol)
   Genes: EC2780750_RS20985 or WP_000487654.1

168. Lysophospholipase L1 (2-acylglycerophosphoethanolamine, n-C16:0), EC 3.1.1.5
   1-Acyl-sn-glycero-3-phosphoethanolamine (n-C16:0) + Water → sn-Glycero-3-phosphoethanolamine + proton + Hexadecanoate (n-C16:0)  (cytosol)
   Genes: WP_000487654.1 or EC2780750_RS20985

169. Lysophospholipase L1 (2-acylglycerophosphoethanolamine, n-C16:1), EC 3.1.1.5
   1-Acyl-sn-glycero-3-phosphoethanolamine (n-C16:1) + Water → sn-Glycero-3-phosphoethanolamine + proton + Hexadecenoate (n-C16:1)  (cytosol)
   Genes: EC2780750_RS20985 or WP_000487654.1

170. Lysophospholipase L1 (2-acylglycerophosphoethanolamine, n-C18:0), EC 3.1.1.5
   1-Acyl-sn-glycero-3-phosphoethanolamine (n-C18:0) + Water → sn-Glycero-3-phosphoethanolamine + proton + octadecanoate (n-C18:0)  (cytosol)
   Genes: EC2780750_RS20985 or WP_000487654.1

171. Lysophospholipase L1 (2-acylglycerophosphoethanolamine, n-C18:1), EC 3.1.1.5
   1-Acyl-sn-glycero-3-phosphoethanolamine (n-C18:1) + Water → sn-Glycero-3-phosphoethanolamine + proton + octadecenoate (n-C18:1)  (cytosol)
   Genes: EC2780750_RS20985 or WP_000487654.1

172. Lysophospholipase L1 (2-acylglycerophosphoglycerol, n-C12:0), EC 3.1.1.5
   1-Acyl-sn-glycero-3-phosphoglycerol (n-C12:0) + Water → laurate + Glycerophosphoglycerol + proton  (cytosol)
   Genes: EC2780750_RS20985 or WP_000487654.1

173. Glycerophosphodiester phosphodiesterase (Glycerophosphoglycerol), EC 3.1.4.46
   Glycerophosphoglycerol + Water → Glycerol 3-phosphate + Glycerol + proton  (cytosol)
   Genes: (EC2780750_RS18945 or WP_000073590.1 or WP_000779084.1) or EC2780750_RS12395

174. Lysophospholipase L1 (2-acylglycerophosphoglycerol, n-C14:0), EC 3.1.1.5
   1-Acyl-sn-glycero-3-phosphoglycerol (n-C14:0) + Water → Glycerophosphoglycerol + proton + tetradecanoate (n-C14:0)  (cytosol)
   Genes: EC2780750_RS20985 or WP_000487654.1

175. Lysophospholipase L1 (2-acylglycerophosphoglycerol, n-C14:1), EC 3.1.1.5
   1-Acyl-sn-glycero-3-phosphoglycerol (n-C14:1) + Water → Glycerophosphoglycerol + proton + tetradecenoate (n-C14:1)  (cytosol)
   Genes: WP_000487654.1 or EC2780750_RS20985

176. Lysophospholipase L1 (2-acylglycerophosphoglycerol, n-C16:0), EC 3.1.1.5
   1-Acyl-sn-glycero-3-phosphoglycerol (n-C16:0) + Water → Glycerophosphoglycerol + proton + Hexadecanoate (n-C16:0)  (cytosol)
   Genes: EC2780750_RS20985 or WP_000487654.1

177. Lysophospholipase L1 (2-acylglycerophosphoglycerol, n-C16:1), EC 3.1.1.5
   1-Acyl-sn-glycero-3-phosphoglycerol (n-C16:1) + Water → Glycerophosphoglycerol + proton + Hexadecenoate (n-C16:1)  (cytosol)
   Genes: EC2780750_RS20985 or WP_000487654.1

178. Lysophospholipase L1 (2-acylglycerophosphoglycerol, n-C18:0), EC 3.1.1.5
   1-Acyl-sn-glycero-3-phosphoglycerol (n-C18:0) + Water → Glycerophosphoglycerol + proton + octadecanoate (n-C18:0)  (cytosol)
   Genes: WP_000487654.1 or EC2780750_RS20985

179. Lysophospholipase L1 (2-acylglycerophosphoglycerol, n-C18:1), EC 3.1.1.5
   1-Acyl-sn-glycero-3-phosphoglycerol (n-C18:1) + Water → Glycerophosphoglycerol + proton + octadecenoate (n-C18:1)  (cytosol)
   Genes: EC2780750_RS20985 or WP_000487654.1

180. Lysophospholipase L2 (2-acylglycerophosphotidate, n-C12:0), EC 3.1.1.5
   2-dodecanoyl-sn-glycerol 3-phosphate + Water → laurate + Glycerol 3-phosphate + 2 proton  (cytosol)
   Genes: WP_000487654.1 or EC2780750_RS20985

181. Lysophospholipase L2 (2-acylglycerophosphotidate, n-C14:0), EC 3.1.1.5
   2-tetradecanoyl-sn-glycerol 3-phosphate + Water → Glycerol 3-phosphate + 2 proton + tetradecanoate (n-C14:0)  (cytosol)
   Genes: WP_000487654.1 or EC2780750_RS20985

182. Lysophospholipase L2 (2-acylglycerophosphotidate, n-C14:1), EC 3.1.1.5
   2-tetradec-7-enoyl-sn-glycerol 3-phosphate + Water → Glycerol 3-phosphate + 2 proton + tetradecenoate (n-C14:1)  (cytosol)
   Genes: WP_000487654.1 or EC2780750_RS20985

183. Lysophospholipase L2 (2-acylglycerophosphotidate, n-C16:0), EC 3.1.1.5
   2-hexadecanoyl-sn-glycerol 3-phosphate + Water → Glycerol 3-phosphate + 2 proton + Hexadecanoate (n-C16:0)  (cytosol)
   Genes: WP_000487654.1 or EC2780750_RS20985

184. Lysophospholipase L2 (2-acylglycerophosphotidate, n-C16:1), EC 3.1.1.5
   2-hexadec-9-enoyl-sn-glycerol 3-phosphate + Water → Glycerol 3-phosphate + 2 proton + Hexadecenoate (n-C16:1)  (cytosol)
   Genes: WP_000487654.1 or EC2780750_RS20985

185. Lysophospholipase L2 (2-acylglycerophosphotidate, n-C18:0), EC 3.1.1.5
   2-octadecanoyl-sn-glycerol 3-phosphate + Water → Glycerol 3-phosphate + 2 proton + octadecanoate (n-C18:0)  (cytosol)
   Genes: WP_000487654.1 or EC2780750_RS20985

186. Lysophospholipase L2 (2-acylglycerophosphotidate, n-C18:1), EC 3.1.1.5
   2-octadec-11-enoyl-sn-glycerol 3-phosphate + Water → Glycerol 3-phosphate + 2 proton + octadecenoate (n-C18:1)  (cytosol)
   Genes: WP_000487654.1 or EC2780750_RS20985

187. Lysophospholipase L2 (2-acylglycerophosphoethanolamine, n-C12:0), EC 3.1.1.5
   2-Acyl-sn-glycero-3-phosphoethanolamine (n-C12:0) + Water → laurate + sn-Glycero-3-phosphoethanolamine + proton  (cytosol)
   Genes: WP_000487654.1 or EC2780750_RS20985

188. Lysophospholipase L2 (2-acylglycerophosphoethanolamine, n-C14:0), EC 3.1.1.5
   2-Acyl-sn-glycero-3-phosphoethanolamine (n-C14:0) + Water → sn-Glycero-3-phosphoethanolamine + proton + tetradecanoate (n-C14:0)  (cytosol)
   Genes: EC2780750_RS20985 or WP_000487654.1

189. Lysophospholipase L2 (2-acylglycerophosphoethanolamine, n-C14:1), EC 3.1.1.5
   2-Acyl-sn-glycero-3-phosphoethanolamine (n-C14:1) + Water → sn-Glycero-3-phosphoethanolamine + proton + tetradecenoate (n-C14:1)  (cytosol)
   Genes: EC2780750_RS20985 or WP_000487654.1

190. Lysophospholipase L2 (2-acylglycerophosphoethanolamine, n-C16:0), EC 3.1.1.5
   2-Acyl-sn-glycero-3-phosphoethanolamine (n-C16:0) + Water → sn-Glycero-3-phosphoethanolamine + proton + Hexadecanoate (n-C16:0)  (cytosol)
   Genes: EC2780750_RS20985 or WP_000487654.1

191. Lysophospholipase L2 (2-acylglycerophosphoethanolamine, n-C16:1), EC 3.1.1.5
   2-Acyl-sn-glycero-3-phosphoethanolamine (n-C16:1) + Water → sn-Glycero-3-phosphoethanolamine + proton + Hexadecenoate (n-C16:1)  (cytosol)
   Genes: EC2780750_RS20985 or WP_000487654.1

192. Lysophospholipase L2 (2-acylglycerophosphoethanolamine, n-C18:0), EC 3.1.1.5
   2-Acyl-sn-glycero-3-phosphoethanolamine (n-C18:0) + Water → sn-Glycero-3-phosphoethanolamine + proton + octadecanoate (n-C18:0)  (cytosol)
   Genes: EC2780750_RS20985 or WP_000487654.1

193. Lysophospholipase L2 (2-acylglycerophosphoethanolamine, n-C18:1), EC 3.1.1.5
   2-Acyl-sn-glycero-3-phosphoethanolamine (n-C18:1) + Water → sn-Glycero-3-phosphoethanolamine + proton + octadecenoate (n-C18:1)  (cytosol)
   Genes: EC2780750_RS20985 or WP_000487654.1

194. Lysophospholipase L2 (2-acylglycerophosphoglycerol, n-C12:0), EC 3.1.1.5
   2-Acyl-sn-glycero-3-phosphoglycerol (n-C12:0) + Water → laurate + Glycerophosphoglycerol + proton  (cytosol)
   Genes: WP_000487654.1 or EC2780750_RS20985

195. Lysophospholipase L2 (2-acylglycerophosphoglycerol, n-C14:0), EC 3.1.1.5
   2-Acyl-sn-glycero-3-phosphoglycerol (n-C14:0) + Water → Glycerophosphoglycerol + proton + tetradecanoate (n-C14:0)  (cytosol)
   Genes: WP_000487654.1 or EC2780750_RS20985

196. Lysophospholipase L2 (2-acylglycerophosphoglycerol, n-C14:1), EC 3.1.1.5
   2-Acyl-sn-glycero-3-phosphoglycerol (n-C14:1) + Water → Glycerophosphoglycerol + proton + tetradecenoate (n-C14:1)  (cytosol)
   Genes: WP_000487654.1 or EC2780750_RS20985

197. Lysophospholipase L2 (2-acylglycerophosphoglycerol, n-C16:0), EC 3.1.1.5
   2-Acyl-sn-glycero-3-phosphoglycerol (n-C16:0) + Water → Glycerophosphoglycerol + proton + Hexadecanoate (n-C16:0)  (cytosol)
   Genes: EC2780750_RS20985 or WP_000487654.1

198. Lysophospholipase L2 (2-acylglycerophosphoglycerol, n-C16:1), EC 3.1.1.5
   2-Acyl-sn-glycero-3-phosphoglycerol (n-C16:1) + Water → Glycerophosphoglycerol + proton + Hexadecenoate (n-C16:1)  (cytosol)
   Genes: WP_000487654.1 or EC2780750_RS20985

199. Lysophospholipase L2 (2-acylglycerophosphoglycerol, n-C18:0), EC 3.1.1.5
   2-Acyl-sn-glycero-3-phosphoglycerol (n-C18:0) + Water → Glycerophosphoglycerol + proton + octadecanoate (n-C18:0)  (cytosol)
   Genes: WP_000487654.1 or EC2780750_RS20985

200. Lysophospholipase L2 (2-acylglycerophosphoglycerol, n-C18:1), EC 3.1.1.5
   2-Acyl-sn-glycero-3-phosphoglycerol (n-C18:1) + Water → Glycerophosphoglycerol + proton + octadecenoate (n-C18:1)  (cytosol)
   Genes: EC2780750_RS20985 or WP_000487654.1

201. CTP:N-methylethanolamine-phosphate cytidylyltransferase
   N-methylethanolaminium phosphate(1-) + CTP + proton ⇌ CDP-N-methylethanolamine + Diphosphate  (cytosol)
   Genes: WP_000246138.1 or EC2780750_RS14820

202. Serine-phosphoethanolamine ethanolaminephosphohydrolase
   Water + Serine phosphoethanolamine ⇌ O-phosphonatoethanaminium(1-) + proton + L-serine  (cytosol)
   Genes: EC2780750_RS16580

203. Phosphoethanolamine Cytidyltransferase, EC 2.7.7.14
   CTP + O-phosphonatoethanaminium(1-) + proton → CDP-ethanolamine(1-) + Diphosphate  (cytosol)
   Genes: EC2780750_RS03755

204. Alkyl Acylglycerol Phosphoethanolamine Transferase
   1-alkyl 2-acylglycerol + CDP-ethanolamine(1-) + proton → 1-alkyl 2-acylglycerol 3-phosphoethanolamine + CMP + Water  (cytosol)
   Genes: EC2780750_RS00975 or WP_000964131.1

Subsystem: Glycerophospholipid metabolism